2702.172 (emmamglass/bacterialvaginosis_interactions): Transport
Organism: Gardnerella vaginalis
65 reactions.
The model file names no subsystems; reactions are grouped by the subsystem or pathway that their identifiers have in BiGG, VMH, KEGG or MetaCyc, so a group may be only a fragment of its pathway.

1. Acyl-[acyl-carrier-protein] transporter, mitochondrial (rxn13152_c)
   Acetyl-ACP [extracellular] ⇌ Acetyl-ACP [cytosol]

2. Trans-Rxnavi-26524.Ce.Brachyexp.Cpd-8065_Cpd-8065 (rxn29594_c)
   H+ [extracellular] + Verbascose [extracellular] ⇌ Verbascose [cytosol] + H+ [cytosol]

3. catechol transport via diffusion (extracellular to periplasm) (rxn12789_c)
   Catechol [extracellular] ⇌ Catechol [cytosol]

4. TRANS-RXN0-479.cp (rxn29219_c)
   Selenite [extracellular] + H2O [extracellular] + ATP [cytosol] ⇌ ADP [cytosol] + Phosphate [cytosol] + H+ [cytosol] + Selenite [cytosol]

5. Intracellular_FADH2_transport (rxn32642_c)
   FADH2 [extracellular] ⇌ FADH2 [cytosol]

6. Tetrathionate Reductase (rxn13752_c)
   Tetrathionate [extracellular] + methymenaquinol 7 [extracellular] ⇌ methylmenaquinone 7 [cytosol] + 2 H2S2O3 [cytosol]

7. Trithionate Reductase (rxn30532_c)
   Trithionate [extracellular] + Ubiquinol-8 [extracellular] ⇌ Ubiquinone-8 [cytosol] + Sulfite [cytosol] + H2S2O3 [cytosol]

8. sulfite transport via diffusion (extracellular to periplasm) (rxn09260_c)
   Sulfite [extracellular] ⇌ Sulfite [cytosol]

9. Trithionate Reductase (rxn30531_c)
   Menaquinol 8 [extracellular] + Trithionate [extracellular] ⇌ Menaquinone 8 [cytosol] + Sulfite [cytosol] + H2S2O3 [cytosol]

10. Fe (III) Reductase (methylmenaquinone 7: 2H per 2 e-) (rxn13703_c)
   2 fe3 [extracellular] + methymenaquinol 7 [extracellular] ⇌ 2 Fe2+ [cytosol] + 2 H+ [cytosol] + methylmenaquinone 7 [cytosol]

11. Co(III) Reductase: S. oneidensis (rxn13679_c)
   2 Co3+ [extracellular] + methymenaquinol 7 [extracellular] ⇌ 2 H+ [cytosol] + 2 Co2+ [cytosol] + methylmenaquinone 7 [cytosol]

12. Rxnbwi-115367.Ce (rxn05166_c)
   Co2+ [extracellular] + H2O [extracellular] + ATP [cytosol] ⇌ ADP [cytosol] + Phosphate [cytosol] + H+ [cytosol] + Co2+ [cytosol]

13. Sulfite Reductase (methylmenaquinone) (rxn13746_c)
   Sulfite [extracellular] + 3 methymenaquinol 7 [extracellular] ⇌ 3 H2O [cytosol] + H2S [cytosol] + 3 methylmenaquinone 7 [cytosol]

14. fructoselysine transporter via diffusion (extracellular) (rxn08534_c)
   fructoselysine [extracellular] ⇌ fructoselysine [cytosol]

15. LalaDgluMdapDala (pentapeptide) transport via diffusion (extracellular to periplasm) (rxn08009_c)
   L-alanine-D-glutamate-meso-2,6-diaminoheptanedioate-D-alanine [extracellular] ⇌ L-alanine-D-glutamate-meso-2,6-diaminoheptanedioate-D-alanine [cytosol]

16. Transport of dethiobiotin, mitochondrial (rxn13121_c)
   Dethiobiotin [extracellular] ⇌ Dethiobiotin [cytosol]

17. Dicarboxylate/tricarboxylate carrier (oaa:cit) (rxn34518_c)
   Oxaloacetate [extracellular] + Citrate [extracellular] ⇌ Citrate [cytosol] + Oxaloacetate [cytosol]

18. JM_Cre_733 (rxn34088_c)
   Oxaloacetate [extracellular] + H+ [extracellular] + Citrate [extracellular] ⇌ Oxaloacetate [cytosol] + H+ [cytosol] + Citrate [cytosol]

19. malate/oxaloacetate shuttle (rxn09836_c)
   L-Malate [extracellular] + Oxaloacetate [extracellular] ⇌ Oxaloacetate [cytosol] + L-Malate [cytosol]

20. 5-Methyltetrahydrofolate mitochondrial transport via diffusion (rxn09789_c)
   5-Methyltetrahydrofolate [extracellular] ⇌ 5-Methyltetrahydrofolate [cytosol]

21. Chloride/Proton Antiport (rxn08233_c)
   2 Cl- [extracellular] + H+ [extracellular] ⇌ H+ [cytosol] + 2 Cl- [cytosol]

22. UDP-N-acetyl-D-glucosamine transport via diffusion (extracellular to periplasm) (rxn09342_c)
   UDP-N-acetylglucosamine [extracellular] ⇌ UDP-N-acetylglucosamine [cytosol]

23. Dipeptide transport (ala-his) (rxn30265_c)
   L-ala-L-his [extracellular] ⇌ L-ala-L-his [cytosol]

24. Dipeptide transport (met-ala) (rxn30281_c)
   L-met-L-ala [extracellular] ⇌ L-met-L-ala [cytosol]

25. Dipeptide transport (ala-leu) (rxn30267_c)
   L-ala-L-leu [extracellular] ⇌ L-ala-L-leu [cytosol]

26. Mitochondrial thiamine pyrophosphate carrier 1 (rxn13096_c)
   TPP [extracellular] ⇌ TPP [cytosol]

27. 3Mop Reversible Trasport (rxn11317_c)
   3MOP [extracellular] ⇌ 3MOP [cytosol]

28. fatty acid peroxisomal transport (rxn09842_c)
   tetracosanoate [extracellular] ⇌ tetracosanoate [cytosol]

29. magnesium transport in/out via permease (no H+) (rxn05616_c), EC 1.A.35.-.-
   Mg [extracellular] ⇌ Mg [cytosol]

30. TRANS-RXN0-480.cp (rxn29220_c)
   Selenocysteine [extracellular] ⇌ Selenocysteine [cytosol]

31. Acyl-[acyl-carrier-protein] transporter, mitochondrial (rxn13157_c)
   hexadecanoyl-acp [extracellular] ⇌ hexadecanoyl-acp [cytosol]

32. sulfate transport via sodium symport (rxn12811_c)
   Sulfate [extracellular] + 2 Na+ [extracellular] ⇌ Sulfate [cytosol] + 2 Na+ [cytosol]

33. rxn11316 (rxn11316_c)
   3-Methyl-2-oxobutanoate [extracellular] ⇌ 3-Methyl-2-oxobutanoate [cytosol]

34. Nitrate reductase (Menaquinol-8) (periplasm) (rxn09003_c)
   H+ [extracellular] + Nitrate [extracellular] + Menaquinol 8 [extracellular] → H2O [cytosol] + Nitrite [cytosol] + Menaquinone 8 [cytosol]

35. farnesyl diphosphate transport (mitochondrial) (rxn13290_c)
   Farnesyldiphosphate [extracellular] ⇌ Farnesyldiphosphate [cytosol]

36. D-alanyl-D-alanine (DalaDala) transport via diffusion (extracellular to periplasm) (rxn08099_c)
   Ala-Ala [extracellular] ⇌ Ala-Ala [cytosol]

37. sphinganine 1-phosphate endoplasmic reticular transport (rxn13396_c)
   Sphinganine 1-phosphate [extracellular] ⇌ Sphinganine 1-phosphate [cytosol]

38. - (rxn32282_c)
   Malonyl-CoA [extracellular] ⇌ Malonyl-CoA [cytosol]

39. dAMP transport via diffusion (extracellular to periplasm) (rxn08303_c)
   dAMP [extracellular] ⇌ dAMP [cytosol]

40. L-Prolinylglycine transport via diffusion (extracellular to periplasm) (rxn09190_c)
   L-Prolinylglycine [extracellular] ⇌ L-Prolinylglycine [cytosol]

41. calcium transport in/out via proton antiporter (rxn05514_c), EC 2.A.19.-.-
   Ca2+ [extracellular] + H+ [extracellular] ⇌ Ca2+ [cytosol] + H+ [cytosol]

42. fatty acid peroxisomal transport via ABC system (rxn09851_c)
   Tetradecenoyl-CoA [extracellular] + H2O [extracellular] + ATP [cytosol] ⇌ ADP [cytosol] + Phosphate [cytosol] + H+ [cytosol] + Tetradecenoyl-CoA [cytosol]

43. Dipeptide transport (ala-gln) (rxn30269_c)
   L-ala-L-gln [extracellular] ⇌ L-ala-L-gln [cytosol]

44. nitrite Reductase (Ubiquinole-8, periplasm) (rxn09018_c)
   H+ [extracellular] + Nitrite [extracellular] + 3 Ubiquinol-8 [extracellular] → 2 H2O [cytosol] + NH3 [cytosol] + 3 Ubiquinone-8 [cytosol]

45. manganese transport in via proton symport (rxn05618_c), EC 2.A.55.-.-
   Mn2+ [extracellular] + H+ [extracellular] ⇌ Mn2+ [cytosol] + H+ [cytosol]

46. all-trans-Octaprenyl diphosphate (rxn09732_c)
   Farnesylfarnesylgeraniol [extracellular] ⇌ Farnesylfarnesylgeraniol [cytosol]

47. Quinolinate reversible mitochondrial transport (rxn09716_c)
   Quinolinate [extracellular] ⇌ Quinolinate [cytosol]

48. Trans-Rxnbwi-115637.Ce.Maizeexp.Val_Val (rxn05669_c)
   H+ [extracellular] + L-Valine [extracellular] ⇌ H+ [cytosol] + L-Valine [cytosol]

49. Cotransport of L-serine and H+ (rxn42988_c)
   2 L-Serine [extracellular] + 2 H+ [extracellular] ⇌ 2 L-Serine [cytosol] + 2 H+ [cytosol]

50. Cotransport of L-glycine and H+ (rxn42058_c)
   2 Glycine [extracellular] + 2 H+ [extracellular] ⇌ 2 Glycine [cytosol] + 2 H+ [cytosol]

51. sodium independent glutamine/arginine exchange (rxn27379_c)
   L-Arginine [extracellular] + L-Glutamine [extracellular] ⇌ L-Arginine [cytosol] + L-Glutamine [cytosol]

52. Cotransport of L-cysteine and H+ (rxn47074_c)
   2 H+ [extracellular] + 2 L-Cysteine [extracellular] ⇌ 2 H+ [cytosol] + 2 L-Cysteine [cytosol]

53. - (rxn32502_c)
   L-Glutamate [extracellular] + L-Proline [extracellular] ⇌ L-Glutamate [cytosol] + L-Proline [cytosol]

54. aspartate-glutamate peroxisomal shuttle (rxn09865_c)
   L-Glutamate [extracellular] + L-Aspartate [extracellular] ⇌ L-Glutamate [cytosol] + L-Aspartate [cytosol]

55. Cotransport of L-histidine and H+ (rxn44825_c)
   2 H+ [extracellular] + 2 L-Histidine [extracellular] ⇌ 2 H+ [cytosol] + 2 L-Histidine [cytosol]

56. Cotransport of L-alanine and H+ (rxn47859_c)
   2 L-Alanine [extracellular] + 2 H+ [extracellular] ⇌ 2 L-Alanine [cytosol] + 2 H+ [cytosol]

57. Trans-Rxnbwi-115637.Ce.Maizeexp.Thr_Thr (rxn05300_c)
   H+ [extracellular] + L-Threonine [extracellular] ⇌ H+ [cytosol] + L-Threonine [cytosol]

58. tryptophan uptake (rxn05222_c)
   L-Tryptophan [extracellular] ⇌ L-Tryptophan [cytosol]

59. Cotransport of L-phenylalanine and H+ (rxn40745_c)
   2 L-Phenylalanine [extracellular] + 2 H+ [extracellular] ⇌ 2 L-Phenylalanine [cytosol] + 2 H+ [cytosol]

60. L-asparagine transport via ABC system (periplasm) (rxn08160_c), EC 3.6.3.21
   H2O [extracellular] + ATP [cytosol] + L-Asparagine [extracellular] → ADP [cytosol] + Phosphate [cytosol] + H+ [cytosol] + L-Asparagine [cytosol]

61. Trans-Rxnbwi-115637.Ce.Maizeexp.Tyr_Tyr (rxn05301_c), EC 2.A.3.1.-
   L-Tyrosine [extracellular] + H+ [extracellular] ⇌ H+ [cytosol] + L-Tyrosine [cytosol]

62. L-Lysine Transport Out Via Proton Antiport Reversible (rxn05305_c)
   L-Lysine [extracellular] + H+ [extracellular] ⇌ L-Lysine [cytosol] + H+ [cytosol]

63. Cotransport of L-methionine and H+ (rxn47471_c)
   2 L-Methionine [extracellular] + 2 H+ [extracellular] ⇌ 2 L-Methionine [cytosol] + 2 H+ [cytosol]

64. Trans-Rxnbwi-115637.Ce.Maizeexp.Ile_Ile (rxn05244_c)
   H+ [extracellular] + L-Isoleucine [extracellular] ⇌ H+ [cytosol] + L-Isoleucine [cytosol]

65. Cotransport of L-leucine and H+ (rxn46214_c)
   2 H+ [extracellular] + 2 L-Leucine [extracellular] ⇌ 2 H+ [cytosol] + 2 L-Leucine [cytosol]